One subsystem of AGORA2 Escherichia coli P0298942 10, a genome-scale metabolic model of Escherichia coli P0298942 10, version 2.01: 15 reactions and 16 genes.

1. 5aizc decarboxylase, EC 4.1.1.21
   5-amino-1-(5-phospho-D-ribosyl)imidazole-4-carboxylate + proton => 5-amino-1-(5-phospho-D-ribosyl)imidazole + Carbon dioxide  (cytosol)
   Genes: (ECP029894210_RS04705 and ECP029894210_RS04710) or ECP029894210_RS04705 or ECP029894210_RS04710

2. Adenosine Deaminase, EC 3.5.4.4
   Adenosine + Water + proton => Inosine + Ammonium  (cytosol)
   Genes: ECP029894210_RS10635

3. Purine-Nucleoside Phosphorylase (Inosine), EC 2.4.2.1, 2.4.2.15
   Inosine + hydrogenphosphate <=> Hypoxanthine + alpha-D-Ribose 1-phosphate  (cytosol)
   Genes: ECP029894210_RS26035

4. Purine-Nucleoside Phosphorylase (Deoxyinosine), EC 2.4.2.1, 2.4.2.4
   Deoxyinosine + hydrogenphosphate <=> 2-Deoxy-D-ribose 1-phosphate + Hypoxanthine  (cytosol)
   Genes: ECP029894210_RS26035

5. Purine-Nucleoside Phosphorylase (Deoxyadenosine), EC 2.4.2.1
   2-deoxyadenosine + hydrogenphosphate <=> 2-Deoxy-D-ribose 1-phosphate + Adenine  (cytosol)
   Genes: ECP029894210_RS26035

6. Purine-Nucleoside Phosphorylase (Deoxyguanosine), EC 2.4.2.1, 2.4.2.4
   Deoxyguanosine + hydrogenphosphate <=> 2-Deoxy-D-ribose 1-phosphate + Guanine  (cytosol)
   Genes: ECP029894210_RS26035

7. Guanine Deaminase, EC 3.5.4.3
   Guanine + Water + proton => Ammonium + Xanthine  (cytosol)
   Genes: ECP029894210_RS17210

8. Xanthine phosphoribosyltransferase, reversible, EC 2.4.2.22, 2.4.2.8
   Diphosphate + Xanthosine 5-phosphate <=> 5-Phospho-alpha-D-ribose 1-diphosphate + Xanthine  (cytosol)
   Genes: ECP029894210_RS02595 or ECP029894210_RS03315

9. Xanthine:NAD+ Oxidoreductase, EC 1.17.1.4
   Water + Nicotinamide adenine dinucleotide + Xanthine => proton + Nicotinamide adenine dinucleotide - reduced + Urate  (cytosol)
   Genes: ECP029894210_RS03430 or (ECP029894210_RS17100 and ECP029894210_RS17105 and ECP029894210_RS17110)

10. Purine-Nucleoside Phosphorylase (Guanosine), EC 2.4.2.1, 2.4.2.15
   Guanosine + hydrogenphosphate <=> Guanine + alpha-D-Ribose 1-phosphate  (cytosol)
   Genes: ECP029894210_RS26035

11. adenosine hydrolase, EC 3.2.2.8
   Adenosine + Water => Adenine + D-ribose  (cytosol)
   Genes: ECP029894210_RS13610 or ECP029894210_RS02085

12. allantoinase, EC 3.5.2.5
   Allantoin + Water => allantoate + proton  (cytosol)
   Genes: ECP029894210_RS04655

13. 5-Nucleotidase (IMP), EC 3.1.3.5, 3.1.3.99
   Water + IMP => Inosine + hydrogenphosphate  (cytosol)
   Genes: ECP029894210_RS04475

14. ureidoglycolate dehydrogenase, EC 1.1.1.154
   Nicotinamide adenine dinucleotide + (-)-Ureidoglycolate => proton + Nicotinamide adenine dinucleotide - reduced + Oxalureate  (cytosol)
   Genes: ECP029894210_RS04680

15. (S)-urdglyc[c]:nad[c]P+ oxidoreductase, EC 1.1.1.154
   Nicotinamide adenine dinucleotide phosphate + (-)-Ureidoglycolate <=> proton + Nicotinamide adenine dinucleotide phosphate - reduced + Oxalureate  (cytosol)
   Genes: ECP029894210_RS04680

Subsystem: Purine catabolism